GCA_002925905.1 (dienerlab/2026_strain_course): dTDP-N-acetylviosamine biosynthesis
Organism: an organism or community that the file does not name
3 reactions and 3 genes.

- Glucose-1-phosphate + TTP <-> PPi + dTDPglucose in the cytosol. dTTP:alpha-D-glucose-1-phosphate thymidylyltransferase (EC 2.7.7.24), encoded by PRDB01000002_1_604. KEGG R02328; MetaNetX MNXR99846.
- dTDPglucose -> H2O + dTDP-4-oxo-6-deoxy-D-glucose in the cytosol. dTDPglucose 4,6-hydro-lyase (EC 4.2.1.46), encoded by PRDB01000002_1_605. KEGG R06513; MetaNetX MNXR104761.
- 2-Oxoglutarate + dTDP-4-amino-4,6-dideoxy-D-galactose <-> L-Glutamate + dTDP-4-oxo-6-deoxy-D-glucose in the cytosol. dTDP-4-amino-4,6-dideoxy-D-galactose:2-oxoglutarate aminotransferase (EC 2.6.1.59), encoded by PRDB01000001_1_405. KEGG R04438; MetaNetX MNXR104758.